AGORA2 Escherichia coli 179100: Valine, leucine, and isoleucine metabolism
Organism: Escherichia coli 179100
34 reactions and 39 genes.

- 2 isobutyryl-CoA(4-) + O2 -> 2 2-Methylprop-2-enoyl-CoA + 2 H2O in the cytosol. acyl-CoA dehydrogenase (Isobutiryl-CoA) (EC 1.3.8.1), encoded by EC179100_RS23255.
- L-2-aminoadipate(1-) + 3 ATP + L-cysteine + H2O + L-valine <-> 3 AMP + delta(L-2-Aminoadipyl)-L-cysteinyl-D-valine + 3 H+ + 3 Diphosphate in the cytosol. L-2-aminohexanedioate:L-cysteine:L-valine ligase (AMP-forming, valine-inverting), encoded by WP_000593284.1.
- L-leucine <-> (3R)-beta-Leucine in the cytosol. (2S)-alpha-Leucine 2,3-aminomutase, encoded by EC179100_RS12895.
- (R)-2,3-Dihydroxy-3-methylbutanoate -> 3-methyl-2-oxobutanoate + H2O in the cytosol. dihydroxy-acid dehydratase (2,3-dihydroxy-3-methylbutanoate) (EC 4.2.1.9), encoded by 1125652.3.4222.peg.
- 3-Carboxy-3-hydroxy-4-methylpentanoate + CoA + H+ <-> 3-methyl-2-oxobutanoate + Acetyl-CoA + H2O in the cytosol. 3-methyl-2-oxobutanoate synthase (EC 2.3.3.13, 4.1.3.12), encoded by 1125652.3.70.peg.
- 2-Oxoglutarate + L-valine <-> 3-methyl-2-oxobutanoate + L-glutamate in the cytosol. Valine Transaminase (EC 2.6.1.42, 2.6.1.6), encoded by 1125652.3.4221_18.peg.
- Pyruvate + L-valine <-> 3-methyl-2-oxobutanoate + L-alanine in the cytosol. Valine-pyruvate aminotransferase, reversible (EC 2.6.1.66), encoded by 1125652.3.4001.peg.
- 2-Oxoglutarate + L-isoleucine <-> 3-methyl-2-oxopentanoate + L-glutamate in the cytosol. Isoleucine Transaminase (EC 2.6.1.42), encoded by 1125652.3.4221_18.peg.
- 3-methyl-2-oxopentanoate + CoA + NAD+ -> 2-methylbutanoyl-CoA(4-) + CO2 + NADH in the cytosol. 2-oxoisovalerate dehydrogenase (acylating; 3-methyl-2-oxopentanoate) (EC 1.2.1.25), no gene assigned.
- 2 2-methylbutanoyl-CoA(4-) + O2 -> 2 2-methylcrotonoyl-CoA(4-) + 2 H2O in the cytosol. (S)-2-methylbutanoyl-CoA:oxygen 2,3-oxidoreductase (EC 1.3.8.1), encoded by EC179100_RS23255.
- 2-Oxoglutarate + L-leucine <-> 4-methyl-2-oxopentanoate + L-glutamate in the cytosol. Leucine Transaminase (EC 2.6.1.42, 2.6.1.6, 2.6.1.67), encoded by 1125652.3.4221_18.peg.
- 4-methyl-2-oxopentanoate + CoA + NAD+ <-> CO2 + Isovaleryl-CoA + NADH in the cytosol. 2-oxoisovalerate dehydrogenase (acylating; 4-methyl-2-oxopentaoate) (EC 1.2.1.25), no gene assigned.
- FAD + Isovaleryl-CoA <-> 3-methylbut-2-enoyl-CoA(4-) + FADH2 in the cytosol. 3-Methylbutanoyl-CoA:(acceptor) 2,3-oxidoreductase (EC 1.3.8.4), encoded by WP_001504984.1.
- 3-hydroxy-2-methylpropanoate + NAD+ -> 2-methyl-3-oxopropanoate + H+ + NADH in the cytosol. 3 hydroxyisobutyrate dehydrogenase (EC 1.1.1.31), encoded by EC179100_RS12340 or EC179100_RS04725.
- D-erythro-3-Methylmalate + NAD+ -> 2-Oxobutanoate + CO2 + NADH in the cytosol. (2R,3S)-3-methylmalate:NAD+ oxidoreductase, encoded by 1125652.3.69.peg.
- 2-Oxobutanoate + Hydroxy ethyl Thiamin diphosphate <-> (S)-2-Aceto-2-hydroxybutanoate + Thiamine diphosphate in the cytosol. (S)-2-Aceto-2-hydroxybutanoate pyruvate-lyase (carboxylating) (EC 2.2.1.6), encoded by 1125652.3.4123_7.peg or 1125652.3.4124_6.peg or 1125652.3.4219_6.peg or 1125652.3.4220_7.peg or 1125652.3.75_6.peg or 1125652.3.76_7.peg.
- (S)-2-Aceto-2-hydroxybutanoate <-> (R)-3-Hydroxy-3-methyl-2-oxopentanoate in the cytosol. (S)-2-Aceto-2-hydroxybutanoate isomerase (EC 1.1.1.86, 5.4.99.3), encoded by (EC179100_RS05065 or WP_000024951.1) or (WP_000024951.1 or EC179100_RS05065).
- (R)-2,3-Dihydroxy-3-methylpentanoate + NADP+ <-> (R)-3-Hydroxy-3-methyl-2-oxopentanoate + H+ + NADPH in the cytosol. (R)-2,3-Dihydroxy-3-methylpentanoate:NADP+ oxidoreductase (EC 1.1.1.86), encoded by (WP_000024951.1 or EC179100_RS05065) or (WP_000024951.1 or EC179100_RS05065).
- (S)-2-Aceto-2-hydroxybutanoate + H+ + NADPH <-> (R)-2,3-Dihydroxy-3-methylpentanoate + NADP+ in the cytosol. ketol-acid reductoisomerase (2-Acetolactate) (EC 1.1.1.86), encoded by 1125652.3.4225.peg.
- (R)-2,3-Dihydroxy-3-methylpentanoate -> 3-methyl-2-oxopentanoate + H2O in the cytosol. Dihydroxy-acid dehydratase (2,3-dihydroxy-3-methylpentanoate) (EC 4.2.1.9), encoded by 1125652.3.4222.peg.
- H+ + Pyruvate + Thiamine diphosphate -> CO2 + Hydroxy ethyl Thiamin diphosphate in the cytosol. pyruvatethiamin diphosphate acetaldehydetransferase (EC 2.2.1.6), encoded by ((EC179100_RS05545 or EC179100_RS24010 or WP_001252744.1 or EC179100_RS05090 or EC179100_RS0126290) and (EC179100_RS05095 or EC179100_RS05540 or EC179100_RS24015)) or EC179100_RS23850 or WP_001387298.1.
- (S)-2-Acetolactate + Thiamine diphosphate <-> Hydroxy ethyl Thiamin diphosphate + Pyruvate in the cytosol. 2-Acetolactate pyruvate-lyase (carboxylating) (EC 2.2.1.6), encoded by 1125652.3.4123_7.peg or 1125652.3.4124_6.peg or 1125652.3.4219_6.peg or 1125652.3.4220_7.peg or 1125652.3.75_6.peg or 1125652.3.76_7.peg.
- H+ + 2 Pyruvate -> (S)-2-Acetolactate + CO2 in the cytosol. acetolactate synthase (EC 2.2.1.6), encoded by WP_001387298.1.
- (S)-2-Acetolactate <-> 2-Oxo-3-hydroxyisovalerate in the cytosol. (S)-2-Acetolactate isomerase (EC 5.4.99.3, 1.1.1.86), encoded by 1125652.3.4225.peg.
- (R)-2,3-Dihydroxy-3-methylbutanoate + NADP+ <-> 2-Oxo-3-hydroxyisovalerate + H+ + NADPH in the cytosol. ketol-acid reductoisomerase (2,3-dihydroxy-3-methylbutanoate) (EC 1.1.1.86), encoded by 1125652.3.4225.peg.
- (R)-2,3-Dihydroxy-3-methylbutanoate + NADP+ <-> (S)-2-Acetolactate + H+ + NADPH in the cytosol. ketol-acid reductoisomerase (2,3-dihydroxy-3-methylbutanoate) (EC 1.1.1.86), encoded by 1125652.3.4225.peg.
- S-Acetyldihydrolipoamide + Thiamine diphosphate -> Hydroxy ethyl Thiamin diphosphate + lipoamide in the cytosol. Lipoamide synthase (EC 1.2.4.1), encoded by EC179100_RS23850.
- 3-Carboxy-2-hydroxy-4-methylpentanoate + NAD+ <-> 3-Carboxy-4-methyl-2-oxopentanoate + H+ + NADH in the cytosol. 3-isopropylmalate dehydrogenase (EC 1.1.1.85), encoded by 1125652.3.69.peg.
- 3-Carboxy-4-methyl-2-oxopentanoate + H+ -> 4-methyl-2-oxopentanoate + CO2 in the cytosol. 2-Oxo-4-methyl-3-carboxypentanoate decarboxylation (EC 1.1.1.85), no gene assigned.
- 3-Carboxy-2-hydroxy-4-methylpentanoate <-> 2-Isopropylmaleate + H2O in the cytosol. 3-isopropylmalate dehydratase (EC 4.2.1.33), encoded by 1125652.3.67_16.peg or 1125652.3.68_15.peg.
- 2-Isopropylmaleate + H2O <-> 3-Carboxy-3-hydroxy-4-methylpentanoate in the cytosol. 2-isopropylmalate hydratase (EC 4.2.1.33), encoded by 1125652.3.67_16.peg or 1125652.3.68_15.peg.
- 2-methylacetoacetyl-CoA(4-) + CoA -> Acetyl-CoA + Propanoyl-CoA in the cytosol. 2-Methylacetyl-CoA thiolase (EC 2.3.1.16), encoded by EC179100_RS12335 or EC179100_RS13080 or WP_000438743.1 or EC179100_RS04730 or WP_001504495.1.
- H+ + (S)-methylmalonyl-CoA(5-) -> CO2 + Propanoyl-CoA in the cytosol. Methylmalonyl Coenzyme A Decarboxylase (EC 4.1.1.9), encoded by EC179100_RS09280 or WP_000122063.1.
- L-erythro-3-Methylmalyl-CoA <-> H2O + H+ + Mesaconyl-CoA in the cytosol. (2R,3S)-2-methylmalyl-CoA hydro-lyase (2-methylfumaryl-CoA-forming), encoded by EC179100_RS04725 or EC179100_RS12340.